Alternate Carbon Metabolism in an organism or community that the file does not name
Subsystem of LF_bin_27_pep (JianfengLiu1/Biohydrogen_GEMs_iMeta), a genome-scale metabolic model of an organism or community that the file does not name. It holds 48 reactions and 46 genes.
The model file names no subsystems; reactions are grouped by the subsystem or pathway that their identifiers have in BiGG, VMH, KEGG or MetaCyc, so a group may be only a fragment of its pathway.

1. 1,3-propanediol dehydrogenase
   3-Hydroxypropanal + H+ + Nicotinamide adenine dinucleotide phosphate - reduced <-> 1,3-Propanediol + Nicotinamide adenine dinucleotide phosphate  (cytosol)
   Genes: LF_bin_27_GM000252

2. 2-dehydro-D-gluconate reductase (NADH)
   2-Dehydro-D-gluconate + H+ + Nicotinamide adenine dinucleotide - reduced -> D-Gluconate + Nicotinamide adenine dinucleotide  (cytosol)
   Genes: LF_bin_27_GM000975

3. Gluconokinase, EC 2.7.1.12
   ATP + D-Gluconate -> 6-Phospho-D-gluconate + ADP + H+  (cytosol)

4. 2-dehydro-D-gluconate reductase (NADPH), EC 1.1.1.215
   2-Dehydro-D-gluconate + H+ + Nicotinamide adenine dinucleotide phosphate - reduced -> D-Gluconate + Nicotinamide adenine dinucleotide phosphate  (cytosol)
   Genes: LF_bin_27_GM000975

5. Acetyl-CoA:acetoacetyl-CoA transferase, EC 2.8.3.8, 2.8.3.9
   Acetoacetate + Acetyl-CoA -> Acetoacetyl-CoA + Acetate  (cytosol)
   Genes: LF_bin_27_GM001981 and LF_bin_27_GM001982

6. N-acetylglucosamine-6-phosphate deacetylase, EC 3.5.1.25
   N-Acetyl-D-glucosamine 6-phosphate + H2O -> Acetate + D-Glucosamine 6-phosphate  (cytosol)
   Genes: LF_bin_27_GM000289

7. Alcohol dehydrogenase (glycerol), EC 1.1.1.21, 1.1.1.72
   D-Glyceraldehyde + H+ + Nicotinamide adenine dinucleotide - reduced <-> Glycerol + Nicotinamide adenine dinucleotide  (cytosol)
   Genes: LF_bin_27_GM001874

8. Glycerol kinase, EC 2.7.1.30
   ATP + Glycerol -> ADP + Glycerol 3-phosphate + H+  (cytosol)
   Genes: LF_bin_27_GM000060

9. Altronate hydrolase, EC 4.2.1.7
   D-Altronate -> 2-Dehydro-3-deoxy-D-gluconate + H2O  (cytosol)
   Genes: LF_bin_27_GM000967

10. 2-dehydro-3-deoxygluconokinase, EC 2.7.1.178, 2.7.1.45
   2-Dehydro-3-deoxy-D-gluconate + ATP -> 2-Dehydro-3-deoxy-D-gluconate 6-phosphate + ADP + H+  (cytosol)
   Genes: LF_bin_27_GM001888 or LF_bin_27_GM001892

11. L-arabinose isomerase, EC 5.3.1.4, 5.3.1.5
   L-Arabinose <-> L-Ribulose  (cytosol)
   Genes: LF_bin_27_GM000800

12. L-ribulokinase (L-ribulose), EC 2.7.1.16
   ATP + L-Ribulose -> ADP + H+ + L-Ribulose 5-phosphate  (cytosol)
   Genes: LF_bin_27_GM000801

13. L-ribulose-phosphate 4-epimerase, EC 5.1.3.4
   L-Ribulose 5-phosphate <-> D-Xylulose 5-phosphate  (cytosol)
   Genes: LF_bin_27_GM000189 or LF_bin_27_GM000799 or LF_bin_27_GM001013

14. Acetyl-CoA:butyrate-CoA transferase, EC 2.8.3.8
   Acetyl-CoA + Butyrate (n-C4:0) -> Acetate + Butanoyl-CoA  (cytosol)
   Genes: LF_bin_27_GM001982 or (LF_bin_27_GM001981 and LF_bin_27_GM001982)

15. 3,5-cyclic-nucleotide phosphodiesterase
   Cyclic diguanosine monophosphate + H2O -> 5-Phosphoguanylyl(3->5)guanosine + H+  (cytosol)
   Genes: LF_bin_27_GM000976 or LF_bin_27_GM001226 or LF_bin_27_GM001238 or LF_bin_27_GM001407 or LF_bin_27_GM001945

16. Deoxyribokinase, EC 2.7.1.15
   ATP + Deoxyribose -> 2-Deoxy-D-ribose 5-phosphate + ADP + H+  (cytosol)
   Genes: LF_bin_27_GM001281

17. Deoxyribose-phosphate aldolase, EC 4.1.2.4
   2-Deoxy-D-ribose 5-phosphate -> Acetaldehyde + Glyceraldehyde 3-phosphate  (cytosol)
   Genes: LF_bin_27_GM000617 or LF_bin_27_GM000904

18. Aldehyde dehydrogenase (acetaldehyde, NADP), EC 1.2.1.-, 1.2.1.4, 1.2.1.5
   Acetaldehyde + H2O + Nicotinamide adenine dinucleotide phosphate -> Acetate + 2 H+ + Nicotinamide adenine dinucleotide phosphate - reduced  (cytosol)
   Genes: LF_bin_27_GM000252

19. Tagatose-bisphosphate aldolase, EC 4.1.2.40
   D-Tagatose 1,6-biphosphate <-> Dihydroxyacetone phosphate + Glyceraldehyde 3-phosphate  (cytosol)

20. Alkaline phosphatase, EC 3.1.3.1, 3.1.3.2
   Dihydroxyacetone phosphate + H2O -> Dihydroxyacetone + Phosphate  (cytosol)
   Genes: LF_bin_27_GM000918

21. Dihydroxyacetone phosphotransferase, EC 2.7.1.121
   Dihydroxyacetone + Phosphoenolpyruvate -> Dihydroxyacetone phosphate + Pyruvate  (cytosol)
   Genes: LF_bin_27_GM000756 or (LF_bin_27_GM000755 and LF_bin_27_GM000756)

22. Beta-fructofuranosidase, EC 3.2.1.26
   H2O + Sucrose 6-phosphate -> D-Fructose + D-Glucose 6-phosphate  (cytosol)

23. Hexokinase (D-fructose:ATP), EC 2.7.1.1, 2.7.1.4
   ATP + D-Fructose -> ADP + D-Fructose 6-phosphate + H+  (cytosol)
   Genes: LF_bin_27_GM000948 or LF_bin_27_GM001889

24. Mannose-6-phosphate isomerase, EC 5.3.1.8
   D-Mannose 6-phosphate <-> D-Fructose 6-phosphate  (cytosol)
   Genes: LF_bin_27_GM001017

25. Fructose-1-phosphate kinase, EC 2.7.1.56
   ATP + D-Fructose 1-phosphate -> ADP + D-Fructose 1,6-bisphosphate + H+  (cytosol)
   Genes: LF_bin_27_GM001715 or LF_bin_27_GM001909

26. Glycerol-2-phosphate phosphatase, EC 3.1.3.19
   Glycerol 2-phosphate + H2O -> Glycerol + Phosphate  (cytosol)
   Genes: LF_bin_27_GM000535

27. A-galactosidase (melibiose), EC 3.2.1.22
   H2O + Melibiose -> D-Galactose + D-Glucose  (cytosol)
   Genes: LF_bin_27_GM001958

28. Galactokinase, EC 2.7.1.6
   ATP + D-Galactose <-> ADP + Alpha-D-Galactose 1-phosphate + H+  (cytosol)
   Genes: LF_bin_27_GM000924

29. Galactitol-1-phosphate dehydrogenase, EC 1.1.1.251
   Galactitol 1-phosphate + Nicotinamide adenine dinucleotide <-> H+ + Nicotinamide adenine dinucleotide - reduced + D-Tagatose 6-phosphate  (cytosol)
   Genes: LF_bin_27_GM000879 or LF_bin_27_GM001003

30. Phosphofructokinase, EC 2.7.1.11, 2.7.1.144, 2.7.1.56
   ATP + D-Tagatose 6-phosphate -> ADP + H+ + D-Tagatose 1,6-biphosphate  (cytosol)
   Genes: LF_bin_27_GM001715

31. Glycolate oxidase
   Glycolate + Menaquinone 8 -> Glyoxylate + Menaquinol 8  (cytosol)

32. Hexokinase (D-mannose:ATP), EC 2.7.1.1, 2.7.1.7
   ATP + D-Mannose -> ADP + H+ + D-Mannose 6-phosphate  (cytosol)
   Genes: LF_bin_27_GM001210

33. 3-phosphohydroxypyruvate phosphatase
   3-Phosphohydroxypyruvate + H2O -> Hydroxypyruvate + Phosphate  (cytosol)

34. Hydroxypyruvate isomerase, EC 5.3.1.22
   Hydroxypyruvate <-> 2-Hydroxy-3-oxopropanoate  (cytosol)

35. Hydroxypyruvate reductase (NADH), EC 1.1.1.26, 1.1.1.29, 1.1.1.81
   H+ + Hydroxypyruvate + Nicotinamide adenine dinucleotide - reduced -> (R)-Glycerate + Nicotinamide adenine dinucleotide  (cytosol)
   Genes: LF_bin_27_GM000409 or LF_bin_27_GM000975 or LF_bin_27_GM001322

36. Hydroxypyruvate reductase (NADPH), EC 1.1.1.79, 1.1.1.81
   H+ + Hydroxypyruvate + Nicotinamide adenine dinucleotide phosphate - reduced -> (R)-Glycerate + Nicotinamide adenine dinucleotide phosphate  (cytosol)
   Genes: LF_bin_27_GM000975

37. Acetyl-CoA:hexanoate-CoA transferase, EC 2.8.3.8
   Acetyl-CoA + Hexanoate (n-C6:0) -> Acetate + Hexanoyl-CoA (n-C6:0CoA)  (cytosol)
   Genes: LF_bin_27_GM001982 or (LF_bin_27_GM001981 and LF_bin_27_GM001982)

38. Ketoinositol reductase
   2-Inosose + H+ + Nicotinamide adenine dinucleotide phosphate - reduced -> Myo-Inositol + Nicotinamide adenine dinucleotide phosphate  (cytosol)
   Genes: LF_bin_27_GM000914

39. B-galactosidase, EC 3.2.1.108, 3.2.1.23
   H2O + Lactose -> D-Galactose + D-Glucose  (periplasm)

40. Maltodextrin glucosidase (maltotetraose)
   H2O + Maltotetraose -> D-Glucose + Maltotriose  (cytosol)
   Genes: LF_bin_27_GM001576

41. Maltodextrin glucosidase (maltotriose), EC 3.2.1.20
   H2O + Maltotriose -> D-Glucose + Maltose  (cytosol)
   Genes: LF_bin_27_GM001576 or LF_bin_27_GM001962

42. 3-oxoacid CoA-transferase (Succinyl-CoA: 3-methylbutanoate)
   3-Methylbutanoic acid + Succinyl-CoA <-> Isovaleryl-CoA + Succinate  (cytosol)
   Genes: LF_bin_27_GM000784

43. Ribokinase, EC 2.7.1.15
   ATP + D-Ribose -> ADP + H+ + Alpha-D-Ribose 5-phosphate  (cytosol)
   Genes: LF_bin_27_GM001281

44. Tagaturonate reductase, EC 1.1.1.58
   D-Altronate + Nicotinamide adenine dinucleotide <-> H+ + Nicotinamide adenine dinucleotide - reduced + D-Tagaturonate  (cytosol)

45. TREP
   Phosphate + Trehalose -> D-Glucose 1-phosphate + D-Glucose  (cytosol)

46. UDPglucose 4-epimerase, EC 5.1.3.2
   UDPglucose <-> UDPgalactose  (cytosol)
   Genes: LF_bin_27_GM000623

47. Xylose isomerase, EC 5.3.1.5
   D-Xylose <-> D-Xylulose  (cytosol)

48. Xylulokinase, EC 2.7.1.17
   ATP + D-Xylulose -> ADP + H+ + D-Xylulose 5-phosphate  (cytosol)
   Genes: LF_bin_27_GM001012 or LF_bin_27_GM001102